SRR22360841_bin.2 (ParkinsonLab/Chicken_microbiome): ethylene glycol biosynthesis (engineered)
Organism: an organism or community that the file does not name
4 reactions and 2 genes.

1. Ethanol:NADP+ oxidoreductase (rxn00536_c0), EC 1.1.1.2
   NADP + Ethanol <=> H+ + NADPH + Acetaldehyde  (cytosol)
   Genes: k141_9955_6_1184

2. Glycerol:NADP+ oxidoreductase (rxn00765_c0), EC 1.1.1.2
   NADP + Glycerol <=> H+ + NADPH + D-Glyceraldehyde  (cytosol)
   Genes: k141_6732_899_123 or k141_9955_6_1184

3. indole-3-ethanol:NADP+ oxidoreductase (rxn01939_c0), EC 1.1.1.2
   NADP + Tryptophol <=> H+ + NADPH + Indoleacetaldehyde  (cytosol)
   Genes: k141_9955_6_1184

4. 6-Hydroxyhexanoate:NADP+ oxidoreductase (rxn03546_c0), EC 1.1.1.2
   NADP + 6-Hydroxyhexanoate <=> H+ + NADPH + 6-Oxohexanoate  (cytosol)
   Genes: k141_9955_6_1184

Genes: k141_9955_6_1184, k141_6732_899_123